ecoli_k12 (kshitijtandon/fisabio-gapseq-workshop): lipid IVA biosynthesis (P. gingivalis)
Organism: an organism or community that the file does not name
6 reactions and 6 genes.

1. (R)-3-Hydroxytetradecanoly-[acyl-carrier-protein]:UDP-N-acetyl-glucosamine 3-O-(3-hydroxytetradecanoyl)transferase (rxn06729_c0), EC 2.3.1.129
   UDP-N-acetylglucosamine + HMA -> UDP-3-O-(beta-hydroxymyristoyl)-N-acetylglucosamine + ACP  (cytosol)
   Genes: NP_414723.1

2. UDP-3-O-[(3R)-3-hydroxymyristoyl]-N-acetylglucosamine amidohydrolase (rxn03146_c0), EC 3.5.1.108
   H2O + UDP-3-O-(beta-hydroxymyristoyl)-N-acetylglucosamine <-> Acetate + UDP-3-O-(beta-hydroxymyristoyl)-D-glucosamine  (cytosol)
   Genes: NP_414638.1

3. (3R)-3-hydroxymyristoyl-[acyl-carrier protein]:UDP-3-O-[(3R)-3-hydroxymyristoyl]-alpha-D-glucosamine N-acetyltransferase (rxn06723_c0), EC 2.3.1.191
   UDP-3-O-(beta-hydroxymyristoyl)-D-glucosamine + HMA -> H+ + UDP-2,3-bis(3-hydroxytetradecanoyl)glucosamine + ACP  (cytosol)
   Genes: NP_414721.1

4. UDP-2,3-bis[(3R)-3-hydroxymyristoyl]-alpha-D-glucosamine 2,3-bis[(3R)-3-hydroxymyristoyl]-beta-D-glucosaminyl 1-phosphate phosphohydrolase (rxn03130_c0), EC 3.6.1.54
   H2O + UDP-2,3-bis(3-hydroxytetradecanoyl)glucosamine -> 2 H+ + UMP + Lipid X  (cytosol)
   Genes: NP_415057.1

5. UDP-2,3-bis(3-hydroxytetradecanoyl)glucosamine:2,3-bis-(3-hydroxytetradecanoyl)-alpha-D-glucosaminyl-1-phosphate 2,3-bis(3-hydroxytetradecanoyl)-glucosaminyltransferase (rxn03159_c0), EC 2.4.1.182
   UDP-2,3-bis(3-hydroxytetradecanoyl)glucosamine + Lipid X <-> UDP + Lipid A disaccharide  (cytosol)
   Genes: NP_414724.1

6. ATP:2,3,2',3'-tetrakis(3-hydroxytetradecanoyl)-D-glucosaminyl-beta-D-1,6-glucosaminyl-alpha-phosphate 4-O'-phosphotransferase (rxn03181_c0), EC 2.7.1.130
   ATP + Lipid A disaccharide -> H+ + ADP + Lipid IV(A)  (cytosol)
   Genes: NP_415435.1